Path2Models BMID000000141940: Biotin metabolism
Organism: Clostridium botulinum A str. ATCC 3502
11 reactions and 10 genes.
The model assigns no subsystems; reactions are grouped by the KEGG pathway of their KEGG reaction, so a group may be only a fragment of its pathway. Arrows are two-way because the pipeline did not curate directions.

reaction | equation | compartment | EC | gene rule | PMID
Biotinyl-5'-AMP:apo-[carboxylase] ligase (AMP-forming) | H(+) + AMP + Holo-[carboxylase] <-> biotinyl-5'-AMP + Apo-[carboxylase] | intracellular | 6.3.4.10, 6.3.4.11, 6.3.4.15, 6.3.4.9 | CBO_RS05680 [CBO1117] | -
biotin:CoA ligase (AMP-forming) | H(+) + ATP + biotin <-> diphosphate(3-) + biotinyl-5'-AMP | intracellular | 6.2.1.11, 6.3.4.10, 6.3.4.11, 6.3.4.15, 6.3.4.9 | CBO_RS05680 [CBO1117] | -
dethiobiotin:sulfur sulfurtransferase | 2 H(+) + dethiobiotin(1-) + 2 S-adenosyl-L-methionine + 2 e(-) + a sulfur acceptor <-> biotin + 2 5'-deoxyadenosine + 2 L-methionine zwitterion | intracellular | 2.8.1.6 | bioB [CBO2259] or hydE [CBO3582] | -
7,8-Diaminononanoate:carbon-dioxide cyclo-ligase | 3 H(+) + dethiobiotin(1-) + ADP + phosphate <-> 7,8-diaminononanoate cation + CO(2) + ATP | intracellular | 6.3.3.3 | bioD [CBO2258] or MetaCyc_GJ72_2321_MONOMER | -
glutaryl-[acp]-methyl-ester:malonyl-[acyl-carrier protein] C-acyltransferase (decarboxylating) | CO(2) + holo-[acyl-carrier protein] + 3-Ketopimeloyl-[acp] methyl ester <-> carboxyacetyl-[acyl-carrier protein] + Glutaryl-[acp] methyl ester | intracellular | 2.3.1.179, 2.3.1.41 | fabF [CBO3599] | -
malonyl-[acyl-carrier protein]-methyl-ester:malonyl-[acyl-carrier protein] C-acyltransferase | CO(2) + holo-[acyl-carrier protein] + 3-Ketoglutaryl-[acp] methyl ester <-> carboxyacetyl-[acyl-carrier protein] + Malonyl-[acp] methyl ester | intracellular | 2.3.1.179, 2.3.1.41 | fabF [CBO3599] | -
S-Adenosyl-L-methionine:8-amino-7-oxononanoate aminotransferase | 8-amino-7-oxononanoic acid zwitterion + S-adenosyl-L-methionine <-> 7,8-diaminononanoate cation + S-adenosyl-4-methylthio-2-oxobutanoate | intracellular | 2.6.1.62 | MetaCyc_GJ72_2322_MONOMER | -
3-hydroxyglutaryl-[acp]-methyl-ester:NADP+ oxidoreductase | H(+) + NADPH + 3-Ketoglutaryl-[acp] methyl ester <-> NADP(+) + 3-Hydroxyglutaryl-[acp] methyl ester | intracellular | 1.1.1.100 | ymfI [CBO0502] or fabG [CBO3600] | -
3-hydroxyglutaryl-[acp]-methyl-ester hydro-lyase | H2O + Enoylglutaryl-[acp] methyl ester <-> 3-Hydroxyglutaryl-[acp] methyl ester | intracellular | 4.2.1.59 | fabZ [CBO3597] | -
3-hydroxypimeloyl-[acp]-methyl-ester:NADP+ oxidoreductase | H(+) + NADPH + 3-Ketopimeloyl-[acp] methyl ester <-> NADP(+) + 3-Hydroxypimeloyl-[acp] methyl ester | intracellular | 1.1.1.100 | ymfI [CBO0502] or fabG [CBO3600] | -
3-hydroxypimeloyl-[acp]-methyl-ester hydro-lyase | H2O + Enoylpimeloyl-[acp] methyl ester <-> 3-Hydroxypimeloyl-[acp] methyl ester | intracellular | 4.2.1.59 | fabZ [CBO3597] | -

Genes: CBO_RS05680, bioB, hydE, bioD, MetaCyc_GJ72_2321_MONOMER, ymfI, fabG, fabZ, fabF, MetaCyc_GJ72_2322_MONOMER